De Novo Triacylglycerol Biosynthesis TG(18:2(9Z,12Z)/22:4(7Z,10Z,13Z,16Z)/22:5(7Z,10Z,13Z,16Z,19Z)) (SMP0075592, PW076608)

Organism: Bos taurus
Category: Metabolic
Propagated by homology from PW025213

Summary
A triglyceride (TG, triacylglycerol, TAG, or triacylglyceride) is an ester derived from glycerol and three fatty acids. Triglycerides are the main constituents of body fat in humans and other animals, as well as vegetable fat. They are also present in the blood to enable the bidirectional transference of adipose fat and blood glucose from the liver, and are a major component of human skin oils (Wikipedia). De novo biosynthesis of triglycerides is also known as the phosphatidic acid pathway, and it is mainly associated with the liver and adipose tissue. All membrane-localized enzymes are coloured dark green in the image. First, dihydroxyacetone phosphate (or glycerone phosphate) from glycolysis is used by the cytosolic enzyme glycerol-3-phosphate dehydrogenase [NAD(+)] to synthesize sn-glycerol 3-phosphate. Second, the mitochondrial outer membrane enzyme glycerol-3-phosphate acyltransferase esterifies an acyl-group to the sn-1 position of sn-glycerol 3-phosphate to form 1-acyl-sn-glycerol 3-phosphate (lysophosphatidic acid or LPA). The next three steps are localized to the endoplasmic reticulum membrane. The enzyme 1-acyl-sn-glycerol-3-phosphate acyltransferase converts LPA into phosphatidic acid (1,2-diacyl-sn-glycerol 3-phosphate) by esterifying an acyl-group to the sn-2 position of the glycerol backbone. Next, magnesium-dependent phosphatidate phosphatase catalyzes the conversion of phosphatidic acid into diacylglycerol. Last, the enzyme diacylglycerol O-acyltransferase synthesizes triacylglycerol from diacylglycerol and a fatty acyl-CoA.

Reactions
1. NADH + Dihydroxyacetone phosphate + Hydrogen Ion => NAD + Glycerol 3-phosphate; catalyst: Glycerol-3-phosphate dehydrogenase [NAD(+)], cytoplasmic (GPD1)
2. Linoleoyl-CoA + Glycerol 3-phosphate => Coenzyme A + LPA(18:2(9Z,12Z)/0:0); catalyst: Dihydroxyacetone phosphate acyltransferase (GNPAT)
3. Transport: LPA(18:2(9Z,12Z)/0:0) [Mitochondrial Outer Membrane] => LPA(18:2(9Z,12Z)/0:0) [Endoplasmic Reticulum Membrane]
4. LPA(18:2(9Z,12Z)/0:0) + Adrenoyl-CoA => Coenzyme A + PA(18:2(9Z,12Z)/22:4(7Z,10Z,13Z,16Z)); catalyst: 1-acyl-sn-glycerol-3-phosphate acyltransferase alpha (AGPAT1)
5. PA(18:2(9Z,12Z)/22:4(7Z,10Z,13Z,16Z)) + Water => DG(18:2(9Z,12Z)/22:4(7Z,10Z,13Z,16Z)/0:0) + Phosphate; catalyst: Lipin 1 (LPIN1)
6. Clupanodonoyl-CoA + DG(18:2(9Z,12Z)/22:4(7Z,10Z,13Z,16Z)/0:0) => Coenzyme A + TG(18:2(9Z,12Z)/22:4(7Z,10Z,13Z,16Z)/22:5(7Z,10Z,13Z,16Z,19Z)); catalyst: Diacylglycerol O-acyltransferase 1 (DGAT1)

Linked pathways
Glycolysis via Dihydroxyacetone phosphate

Proteins
Glycerol-3-phosphate dehydrogenase [NAD(+)], cytoplasmic (GPD1, Q5EA88); Dihydroxyacetone phosphate acyltransferase (GNPAT, A4IF87); Lipin 1 (LPIN1, E1BPE8); Diacylglycerol O-acyltransferase 1 (DGAT1, Q8MK44); 1-acyl-sn-glycerol-3-phosphate acyltransferase alpha (AGPAT1, Q95JH2)

Metabolites
Adrenoyl-CoA; Clupanodonoyl-CoA; Coenzyme A; DG(18:2(9Z,12Z)/22:4(7Z,10Z,13Z,16Z)/0:0); Dihydroxyacetone phosphate; Glycerol 3-phosphate; Hydrogen Ion; LPA(18:2(9Z,12Z)/0:0); Linoleoyl-CoA; NAD; NADH; PA(18:2(9Z,12Z)/22:4(7Z,10Z,13Z,16Z)); Phosphate; TG(18:2(9Z,12Z)/22:4(7Z,10Z,13Z,16Z)/22:5(7Z,10Z,13Z,16Z,19Z)); Water